One subsystem of blankName (saracardoso/Metabolic_Models), a genome-scale metabolic model of Homo sapiens: 4034 reactions and 586 genes (part 16 of 21).

3023. Transport of Leutyrtyr, Extracellular
   H+ [extracellular] + Leucyl-Tyrosyl-Tyrosine [extracellular] -> H+ [cytosol] + Leucyl-Tyrosyl-Tyrosine [cytosol]
   Genes: SLC15A1 or SLC15A2 Closed in the default model.

3024. Transport of LeuVal, Extracellular
   H+ [extracellular] + Leucyl-Valine [extracellular] -> H+ [cytosol] + Leucyl-Valine [cytosol]
   Genes: SLC15A1 or SLC15A2 Closed in the default model.

3025. Transport of LysArgLeu, Extracellular
   H+ [extracellular] + Lysyl-Arginyl-Leucine [extracellular] -> H+ [cytosol] + Lysyl-Arginyl-Leucine [cytosol]
   Genes: SLC15A1 or SLC15A2 Closed in the default model.

3026. Transport of LysCysHis, Extracellular
   H+ [extracellular] + Lysyl-Cysteinyl-Histidine [extracellular] -> H+ [cytosol] + Lysyl-Cysteinyl-Histidine [cytosol]
   Genes: SLC15A1 or SLC15A2 Closed in the default model.

3027. Transport of LysGlnPhe, Extracellular
   H+ [extracellular] + Lysyl-Glutaminyl-Phenylalanine [extracellular] -> H+ [cytosol] + Lysyl-Glutaminyl-Phenylalanine [cytosol]
   Genes: SLC15A1 or SLC15A2 Closed in the default model.

3028. Transport of LysGluGlu, Extracellular
   H+ [extracellular] + Lysyl-Glutamyl-Glutamate [extracellular] -> H+ [cytosol] + Lysyl-Glutamyl-Glutamate [cytosol]
   Genes: SLC15A1 or SLC15A2 Closed in the default model.

3029. Transport of LysLysLys, Extracellular
   H+ [extracellular] + Lysyl-Lysyl-Lysine [extracellular] -> H+ [cytosol] + Lysyl-Lysyl-Lysine [cytosol]
   Genes: SLC15A1 or SLC15A2 Closed in the default model.

3030. Transport of LysPheIle, Extracellular
   H+ [extracellular] + Lysyl-Phenylalanyl-Isoleucine [extracellular] -> H+ [cytosol] + Lysyl-Phenylalanyl-Isoleucine [cytosol]
   Genes: SLC15A1 or SLC15A2 Closed in the default model.

3031. Transport of LysTrpArg, Extracellular
   H+ [extracellular] + Lysyl-Tryptophanyl-Arginine [extracellular] -> H+ [cytosol] + Lysyl-Tryptophanyl-Arginine [cytosol]
   Genes: SLC15A1 or SLC15A2 Closed in the default model.

3032. Transport of LystyrIle, Extracellular
   H+ [extracellular] + Lysyl-Tyrosyl-Isoleucine [extracellular] -> H+ [cytosol] + Lysyl-Tyrosyl-Isoleucine [cytosol]
   Genes: SLC15A1 or SLC15A2 Closed in the default model.

3033. Transport of LysValPhe, Extracellular
   H+ [extracellular] + Lysyl-Valyl-Phenylalanine [extracellular] -> H+ [cytosol] + Lysyl-Valyl-Phenylalanine [cytosol]
   Genes: SLC15A1 or SLC15A2 Closed in the default model.

3034. Transport of LysValTrp, Extracellular
   H+ [extracellular] + Lysyl-Valyl-Tryptophan [extracellular] -> H+ [cytosol] + Lysyl-Valyl-Tryptophan [cytosol]
   Genes: SLC15A1 or SLC15A2 Closed in the default model.

3035. Transport of MetArgLeu, Extracellular
   H+ [extracellular] + Methionyl-Arginyl-Leucine [extracellular] -> H+ [cytosol] + Methionyl-Arginyl-Leucine [cytosol]
   Genes: SLC15A1 or SLC15A2 Closed in the default model.

3036. Transport of MetAsntyr, Extracellular
   H+ [extracellular] + Methionyl-Asparaginyl-Tyrosine [extracellular] -> H+ [cytosol] + Methionyl-Asparaginyl-Tyrosine [cytosol]
   Genes: SLC15A1 or SLC15A2 Closed in the default model.

3037. Transport of MetGlntyr, Extracellular
   H+ [extracellular] + Methionyl-Glutaminyl-Tyrosine [extracellular] -> H+ [cytosol] + Methionyl-Glutaminyl-Tyrosine [cytosol]
   Genes: SLC15A1 or SLC15A2 Closed in the default model.

3038. Transport of MetGlyArg, Extracellular
   H+ [extracellular] + Methionyl-Glycyl-Arginine [extracellular] -> H+ [cytosol] + Methionyl-Glycyl-Arginine [cytosol]
   Genes: SLC15A1 or SLC15A2 Closed in the default model.

3039. Transport of MetHisLys, Extracellular
   H+ [extracellular] + Methionyl-Histidyl-Lysine [extracellular] -> H+ [cytosol] + Methionyl-Histidyl-Lysine [cytosol]
   Genes: SLC15A1 or SLC15A2 Closed in the default model.

3040. Transport of MetMetIle, Extracellular
   H+ [extracellular] + Methionyl-Methionyl-Isoleucine [extracellular] -> H+ [cytosol] + Methionyl-Methionyl-Isoleucine [cytosol]
   Genes: SLC15A1 or SLC15A2 Closed in the default model.

3041. Transport of MetPheArg, Extracellular
   H+ [extracellular] + Methionyl-Phenylalanyl-Arginine [extracellular] -> H+ [cytosol] + Methionyl-Phenylalanyl-Arginine [cytosol]
   Genes: SLC15A1 or SLC15A2 Closed in the default model.

3042. Transport of MetTrpPhe, Extracellular
   H+ [extracellular] + Methionyl-Tryptophanyl-Phenylalanine [extracellular] -> H+ [cytosol] + Methionyl-Tryptophanyl-Phenylalanine [cytosol]
   Genes: SLC15A1 or SLC15A2 Closed in the default model.

3043. Transport of PheAsnMet, Extracellular
   H+ [extracellular] + Phenylalanyl-Asparaginyl-Methionine [extracellular] -> H+ [cytosol] + Phenylalanyl-Asparaginyl-Methionine [cytosol]
   Genes: SLC15A1 or SLC15A2 Closed in the default model.

3044. Transport of PheAsp, Extracellular
   H+ [extracellular] + Phenylalanyl-Aspartate [extracellular] -> H+ [cytosol] + Phenylalanyl-Aspartate [cytosol]
   Genes: SLC15A1 or SLC15A2 Closed in the default model.

3045. Transport of PheGlnPhe, Extracellular
   H+ [extracellular] + Phenylalanyl-Glutaminyl-Phenylalanine [extracellular] -> H+ [cytosol] + Phenylalanyl-Glutaminyl-Phenylalanine [cytosol]
   Genes: SLC15A1 or SLC15A2 Closed in the default model.

3046. Transport of PheLeu, Extracellular
   H+ [extracellular] + Phenylalanyl-Leucine [extracellular] -> H+ [cytosol] + Phenylalanyl-Leucine [cytosol]
   Genes: SLC15A1 or SLC15A2 Closed in the default model.

3047. Transport of PheLeuAsp, Extracellular
   H+ [extracellular] + Phenylalanyl-Leucyl-Aspartate [extracellular] -> H+ [cytosol] + Phenylalanyl-Leucyl-Aspartate [cytosol]
   Genes: SLC15A1 or SLC15A2 Closed in the default model.

3048. Transport of PheLeuHis, Extracellular
   H+ [extracellular] + Phenylalanyl-Leucyl-Histidine [extracellular] -> H+ [cytosol] + Phenylalanyl-Leucyl-Histidine [cytosol]
   Genes: SLC15A1 or SLC15A2 Closed in the default model.

3049. Transport of PheLysAla, Extracellular
   H+ [extracellular] + Phenylalanyl-Lysyl-Alanine [extracellular] -> H+ [cytosol] + Phenylalanyl-Lysyl-Alanine [cytosol]
   Genes: SLC15A1 or SLC15A2 Closed in the default model.

3050. Transport of PheLysPro, Extracellular
   H+ [extracellular] + Phenylalanyl-Lysyl-Proline [extracellular] -> H+ [cytosol] + Phenylalanyl-Lysyl-Proline [cytosol]
   Genes: SLC15A1 or SLC15A2 Closed in the default model.

3051. Transport of PhePhe, Extracellular
   H+ [extracellular] + Phenylalanyl-Phenylalanine [extracellular] -> H+ [cytosol] + Phenylalanyl-Phenylalanine [cytosol]
   Genes: SLC15A1 or SLC15A2 Closed in the default model.

3052. Transport of PhePheAsn, Extracellular
   H+ [extracellular] + Phenylalanyl-Phenylalaninyl-Asparagine [extracellular] -> H+ [cytosol] + Phenylalanyl-Phenylalaninyl-Asparagine [cytosol]
   Genes: SLC15A1 or SLC15A2 Closed in the default model.

3053. Transport of PhePheThr, Extracellular
   H+ [extracellular] + Phenylalanyl-Phenylalaninyl-Threonine [extracellular] -> H+ [cytosol] + Phenylalanyl-Phenylalaninyl-Threonine [cytosol]
   Genes: SLC15A1 or SLC15A2 Closed in the default model.

3054. Transport of PheProArg, Extracellular
   H+ [extracellular] + Phenylalanyl-Prolyl-Arginine [extracellular] -> H+ [cytosol] + Phenylalanyl-Prolyl-Arginine [cytosol]
   Genes: SLC15A1 or SLC15A2 Closed in the default model.

3055. Transport of PheSerTrp, Extracellular
   H+ [extracellular] + Phenylalanyl-Seryl-Tryptophan [extracellular] -> H+ [cytosol] + Phenylalanyl-Seryl-Tryptophan [cytosol]
   Genes: SLC15A1 or SLC15A2 Closed in the default model.

3056. Transport of PheThrLys, Extracellular
   H+ [extracellular] + Phenylalanyl-Threonyl-Lysine [extracellular] -> H+ [cytosol] + Phenylalanyl-Threonyl-Lysine [cytosol]
   Genes: SLC15A1 or SLC15A2 Closed in the default model.

3057. Transport of PheTrpLeu, Extracellular
   H+ [extracellular] + Phenylalanyl-Tryptophanyl-Leucine [extracellular] -> H+ [cytosol] + Phenylalanyl-Tryptophanyl-Leucine [cytosol]
   Genes: SLC15A1 or SLC15A2 Closed in the default model.

3058. Transport of Phetyr, Extracellular
   H+ [extracellular] + Phenylalanyl-Tyrosine [extracellular] -> H+ [cytosol] + Phenylalanyl-Tyrosine [cytosol]
   Genes: SLC15A1 or SLC15A2 Closed in the default model.

3059. Transport of PhetyrGln, Extracellular
   H+ [extracellular] + Phenylalanyl-Tyrosinyl-Glutamine [extracellular] -> H+ [cytosol] + Phenylalanyl-Tyrosinyl-Glutamine [cytosol]
   Genes: SLC15A1 or SLC15A2 Closed in the default model.

3060. Transport of PhetyrLys, Extracellular
   H+ [extracellular] + Phenylalanyl-Tyrosinyl-Lysine [extracellular] -> H+ [cytosol] + Phenylalanyl-Tyrosinyl-Lysine [cytosol]
   Genes: SLC15A1 or SLC15A2 Closed in the default model.

3061. Transport of ProArgAsp, Extracellular
   H+ [extracellular] + Prolyl-Arginyl-Aspartate [extracellular] -> H+ [cytosol] + Prolyl-Arginyl-Aspartate [cytosol]
   Genes: SLC15A1 or SLC15A2 Closed in the default model.

3062. Transport of ProArgCys, Extracellular
   H+ [extracellular] + Prolyl-Arginyl-Cysteine [extracellular] -> H+ [cytosol] + Prolyl-Arginyl-Cysteine [cytosol]
   Genes: SLC15A1 or SLC15A2 Closed in the default model.

3063. Transport of ProAsnCys, Extracellular
   H+ [extracellular] + Prolyl-Asparaginyl-Cysteine [extracellular] -> H+ [cytosol] + Prolyl-Asparaginyl-Cysteine [cytosol]
   Genes: SLC15A1 or SLC15A2 Closed in the default model.

3064. Transport of ProCys, Extracellular
   H+ [extracellular] + Prolyl-Cysteine [extracellular] -> H+ [cytosol] + Prolyl-Cysteine [cytosol]
   Genes: SLC15A1 or SLC15A2 Closed in the default model.

3065. Transport of ProGlnPro, Extracellular
   H+ [extracellular] + Prolyl-Glutaminyl-Proline [extracellular] -> H+ [cytosol] + Prolyl-Glutaminyl-Proline [cytosol]
   Genes: SLC15A1 or SLC15A2 Closed in the default model.

3066. Transport of ProGluLys, Extracellular
   H+ [extracellular] + Prolyl-Glutamatsyl-Lysine [extracellular] -> H+ [cytosol] + Prolyl-Glutamatsyl-Lysine [cytosol]
   Genes: SLC15A1 or SLC15A2 Closed in the default model.

3067. Transport of ProHis, Extracellular
   H+ [extracellular] + Prolyl-Histidine [extracellular] -> H+ [cytosol] + Prolyl-Histidine [cytosol]
   Genes: SLC15A1 or SLC15A2 Closed in the default model.

3068. Transport of ProHistyr, Extracellular
   H+ [extracellular] + Prolyl-Histidyl-Tyrosine [extracellular] <-> H+ [cytosol] + Prolyl-Histidyl-Tyrosine [cytosol]
   Genes: SLC15A1 or SLC15A2

3069. Transport of ProLeuArg, Extracellular
   H+ [extracellular] + Prolyl-Leucyl-Arginine [extracellular] -> H+ [cytosol] + Prolyl-Leucyl-Arginine [cytosol]
   Genes: SLC15A1 or SLC15A2 Closed in the default model.

3070. Transport of ProLysPro, Extracellular
   H+ [extracellular] + Prolyl-Lysyl-Proline [extracellular] -> H+ [cytosol] + Prolyl-Lysyl-Proline [cytosol]
   Genes: SLC15A1 or SLC15A2 Closed in the default model.

3071. Transport of ProPhe, Extracellular
   H+ [extracellular] + Prolyl-Phenylalanine [extracellular] -> H+ [cytosol] + Prolyl-Phenylalanine [cytosol]
   Genes: SLC15A1 or SLC15A2 Closed in the default model.

3072. Transport of ProProArg, Extracellular
   H+ [extracellular] + Prolyl-Prolyl-Arginine [extracellular] -> H+ [cytosol] + Prolyl-Prolyl-Arginine [cytosol]
   Genes: SLC15A1 or SLC15A2 Closed in the default model.

3073. Transport of ProProPro, Extracellular
   H+ [extracellular] + Prolyl-Prolyl-Proline [extracellular] -> H+ [cytosol] + Prolyl-Prolyl-Proline [cytosol]
   Genes: SLC15A1 or SLC15A2 Closed in the default model.

3074. Transport of ProTrpLys, Extracellular
   H+ [extracellular] + Prolyl-Tryptophanyl-Lysine [extracellular] -> H+ [cytosol] + Prolyl-Tryptophanyl-Lysine [cytosol]
   Genes: SLC15A1 or SLC15A2 Closed in the default model.

3075. Transport of ProTrpThr, Extracellular
   H+ [extracellular] + Prolyl-Tryptophanyl-Threonine [extracellular] -> H+ [cytosol] + Prolyl-Tryptophanyl-Threonine [cytosol]
   Genes: SLC15A1 or SLC15A2 Closed in the default model.

3076. Transport of ProValGln, Extracellular
   H+ [extracellular] + Prolyl-Valyl-Glutamine [extracellular] -> H+ [cytosol] + Prolyl-Valyl-Glutamine [cytosol]
   Genes: SLC15A1 or SLC15A2 Closed in the default model.

3077. Transport of SerArgAla, Extracellular
   H+ [extracellular] + Seryl-Arginyl-Alanine [extracellular] -> H+ [cytosol] + Seryl-Arginyl-Alanine [cytosol]
   Genes: SLC15A1 or SLC15A2 Closed in the default model.

3078. Transport of SerArgTrp, Extracellular
   H+ [extracellular] + Seryl-Arginyl-Tryptophan [extracellular] -> H+ [cytosol] + Seryl-Arginyl-Tryptophan [cytosol]
   Genes: SLC15A1 or SLC15A2 Closed in the default model.

3079. Transport of SerCysArg, Extracellular
   H+ [extracellular] + Seryl-Cysteinyl-Arginine [extracellular] -> H+ [cytosol] + Seryl-Cysteinyl-Arginine [cytosol]
   Genes: SLC15A1 or SLC15A2 Closed in the default model.

3080. Transport of SerGlyGlu, Extracellular
   H+ [extracellular] + Seryl-Glycyl-Glutamate [extracellular] -> H+ [cytosol] + Seryl-Glycyl-Glutamate [cytosol]
   Genes: SLC15A1 or SLC15A2 Closed in the default model.

3081. Transport of SerLysHis, Extracellular
   H+ [extracellular] + Seryl-Lysyl-Histidine [extracellular] -> H+ [cytosol] + Seryl-Lysyl-Histidine [cytosol]
   Genes: SLC15A1 or SLC15A2 Closed in the default model.

3082. Transport of SerPheLys, Extracellular
   H+ [extracellular] + Seryl-Phenylalanyl-Lysine [extracellular] -> H+ [cytosol] + Seryl-Phenylalanyl-Lysine [cytosol]
   Genes: SLC15A1 or SLC15A2 Closed in the default model.

3083. Transport of SerTrpHis, Extracellular
   H+ [extracellular] + Seryl-Tryptophanyl-Histidine [extracellular] -> H+ [cytosol] + Seryl-Tryptophanyl-Histidine [cytosol]
   Genes: SLC15A1 or SLC15A2 Closed in the default model.

3084. Transport of ThrArgtyr, Extracellular
   H+ [extracellular] + Threonyl-Arginyl-Tyrosine [extracellular] -> H+ [cytosol] + Threonyl-Arginyl-Tyrosine [cytosol]
   Genes: SLC15A1 or SLC15A2 Closed in the default model.

3085. Transport of ThrAsntyr, Extracellular
   H+ [extracellular] + Threonyl-Asparaginyl-Tyrosine [extracellular] -> H+ [cytosol] + Threonyl-Asparaginyl-Tyrosine [cytosol]
   Genes: SLC15A1 or SLC15A2 Closed in the default model.

3086. Transport of ThrGlnGlu, Extracellular
   H+ [extracellular] + Threonyl-Glutaminyl-Glutamate [extracellular] -> H+ [cytosol] + Threonyl-Glutaminyl-Glutamate [cytosol]
   Genes: SLC15A1 or SLC15A2 Closed in the default model.

3087. Transport of ThrGlntyr, Extracellular
   H+ [extracellular] + Threonyl-Glutaminyl-Tyrosine [extracellular] -> H+ [cytosol] + Threonyl-Glutaminyl-Tyrosine [cytosol]
   Genes: SLC15A1 or SLC15A2 Closed in the default model.

3088. Transport of ThrHisHis, Extracellular
   H+ [extracellular] + Threonyl-Histidinyl-Histidine [extracellular] -> H+ [cytosol] + Threonyl-Histidinyl-Histidine [cytosol]
   Genes: SLC15A1 or SLC15A2 Closed in the default model.

3089. Transport of ThrIleArg, Extracellular
   H+ [extracellular] + Threonyl-Isoleucyl-Arginine [extracellular] -> H+ [cytosol] + Threonyl-Isoleucyl-Arginine [cytosol]
   Genes: SLC15A1 or SLC15A2 Closed in the default model.

3090. Transport of ThrMetArg, Extracellular
   H+ [extracellular] + Threonyl-Methionyl-Arginine [extracellular] -> H+ [cytosol] + Threonyl-Methionyl-Arginine [cytosol]
   Genes: SLC15A1 or SLC15A2 Closed in the default model.

3091. Transport of ThrPheArg, Extracellular
   H+ [extracellular] + Threonyl-Phenylalanyl-Arginine [extracellular] -> H+ [cytosol] + Threonyl-Phenylalanyl-Arginine [cytosol]
   Genes: SLC15A1 or SLC15A2 Closed in the default model.

3092. Transport of ThrSerArg, Extracellular
   H+ [extracellular] + Threonyl-Seryl-Arginine [extracellular] -> H+ [cytosol] + Threonyl-Seryl-Arginine [cytosol]
   Genes: SLC15A1 or SLC15A2 Closed in the default model.

3093. Transport of ThrThrArg, Extracellular
   H+ [extracellular] + Threonyl-Threonyl-Arginine [extracellular] -> H+ [cytosol] + Threonyl-Threonyl-Arginine [cytosol]
   Genes: SLC15A1 or SLC15A2 Closed in the default model.

3094. Transport of ThrtyrMet, Extracellular
   H+ [extracellular] + Threonyl-Tyrosyl-Methionine [extracellular] -> H+ [cytosol] + Threonyl-Tyrosyl-Methionine [cytosol]
   Genes: SLC15A1 or SLC15A2 Closed in the default model.

3095. Transport of TrpAlaPro, Extracellular
   H+ [extracellular] + Tryptophanyl-Alanyl-Proline [extracellular] -> H+ [cytosol] + Tryptophanyl-Alanyl-Proline [cytosol]
   Genes: SLC15A1 or SLC15A2 Closed in the default model.

3096. Transport of TrpArgAla, Extracellular
   H+ [extracellular] + Tryptophanyl-Arginyl-Alanine [extracellular] -> H+ [cytosol] + Tryptophanyl-Arginyl-Alanine [cytosol]
   Genes: SLC15A1 or SLC15A2 Closed in the default model.

3097. Transport of TrpAspAsp, Extracellular
   H+ [extracellular] + Tryptophanyl-Aspartyl-Aspartate [extracellular] -> H+ [cytosol] + Tryptophanyl-Aspartyl-Aspartate [cytosol]
   Genes: SLC15A1 or SLC15A2 Closed in the default model.

3098. Transport of TrpGlnGln, Extracellular
   H+ [extracellular] + Tryptophanyl-Glutaminyl-Glutamine [extracellular] -> H+ [cytosol] + Tryptophanyl-Glutaminyl-Glutamine [cytosol]
   Genes: SLC15A1 or SLC15A2 Closed in the default model.

3099. Transport of TrpGluGly, Extracellular
   H+ [extracellular] + Tryptophanyl-Glutamyl-Glycine [extracellular] -> H+ [cytosol] + Tryptophanyl-Glutamyl-Glycine [cytosol]
   Genes: SLC15A1 or SLC15A2 Closed in the default model.

3100. Transport of TrpGluLeu, Extracellular
   H+ [extracellular] + Tryptophanyl-Glutamyl-Leucine [extracellular] -> H+ [cytosol] + Tryptophanyl-Glutamyl-Leucine [cytosol]
   Genes: SLC15A1 or SLC15A2 Closed in the default model.

3101. Transport of TrpGluPro, Extracellular
   H+ [extracellular] + Tryptophanyl-Glutamyl-Proline [extracellular] -> H+ [cytosol] + Tryptophanyl-Glutamyl-Proline [cytosol]
   Genes: SLC15A1 or SLC15A2 Closed in the default model.

3102. Transport of TrpGlutyr, Extracellular
   H+ [extracellular] + Tryptophanyl-Glutamyl-Tyrosine [extracellular] -> H+ [cytosol] + Tryptophanyl-Glutamyl-Tyrosine [cytosol]
   Genes: SLC15A1 or SLC15A2 Closed in the default model.

3103. Transport of TrpGlyLeu, Extracellular
   H+ [extracellular] + Tryptophanyl-Glycyl-Leucine [extracellular] -> H+ [cytosol] + Tryptophanyl-Glycyl-Leucine [cytosol]
   Genes: SLC15A1 or SLC15A2 Closed in the default model.

3104. Transport of TrpGlyPhe, Extracellular
   H+ [extracellular] + Tryptophanyl-Glycyl-Phenylalanine [extracellular] -> H+ [cytosol] + Tryptophanyl-Glycyl-Phenylalanine [cytosol]
   Genes: SLC15A1 or SLC15A2 Closed in the default model.

3105. Transport of TrpGlyVal, Extracellular
   H+ [extracellular] + Tryptophanyl-Glycyl-Valine [extracellular] -> H+ [cytosol] + Tryptophanyl-Glycyl-Valine [cytosol]
   Genes: SLC15A1 or SLC15A2 Closed in the default model.

3106. Transport of TrpHisMet, Extracellular
   H+ [extracellular] + Tryptophanyl-Histidyl-Methionine [extracellular] -> H+ [cytosol] + Tryptophanyl-Histidyl-Methionine [cytosol]
   Genes: SLC15A1 or SLC15A2 Closed in the default model.

3107. Transport of TrpIleLys, Extracellular
   H+ [extracellular] + Tryptophanyl-Isoleucyl-Lysine [extracellular] -> H+ [cytosol] + Tryptophanyl-Isoleucyl-Lysine [cytosol]
   Genes: SLC15A1 or SLC15A2 Closed in the default model.

3108. Transport of TrpIleTrp, Extracellular
   H+ [extracellular] + Tryptophanyl-Isoleucyl-Tryptophan [extracellular] -> H+ [cytosol] + Tryptophanyl-Isoleucyl-Tryptophan [cytosol]
   Genes: SLC15A1 or SLC15A2 Closed in the default model.

3109. Transport of TrpLeuVal, Extracellular
   H+ [extracellular] + Tryptophanyl-Leucyl-Valine [extracellular] -> H+ [cytosol] + Tryptophanyl-Leucyl-Valine [cytosol]
   Genes: SLC15A1 or SLC15A2 Closed in the default model.

3110. Transport of TrpLys, Extracellular
   H+ [extracellular] + Tryptophanyl-Lysine [extracellular] -> H+ [cytosol] + Tryptophanyl-Lysine [cytosol]
   Genes: SLC15A1 or SLC15A2 Closed in the default model.

3111. Transport of TrpMetArg, Extracellular
   H+ [extracellular] + Tryptophanyl-Methionyl-Arginine [extracellular] -> H+ [cytosol] + Tryptophanyl-Methionyl-Arginine [cytosol]
   Genes: SLC15A1 or SLC15A2 Closed in the default model.

3112. Transport of TrpMetVal, Extracellular
   H+ [extracellular] + Tryptophanyl-Methionyl-Valine [extracellular] -> H+ [cytosol] + Tryptophanyl-Methionyl-Valine [cytosol]
   Genes: SLC15A1 or SLC15A2 Closed in the default model.

3113. Transport of TrpPhe, Extracellular
   H+ [extracellular] + Tryptophanyl-Phenylalanine [extracellular] -> H+ [cytosol] + Tryptophanyl-Phenylalanine [cytosol]
   Genes: SLC15A1 or SLC15A2 Closed in the default model.

3114. Transport of TrpProGly, Extracellular
   H+ [extracellular] + Tryptophanyl-Prolyl-Glycine [extracellular] -> H+ [cytosol] + Tryptophanyl-Prolyl-Glycine [cytosol]
   Genes: SLC15A1 or SLC15A2 Closed in the default model.

3115. Transport of TrpProLeu, Extracellular
   H+ [extracellular] + Tryptophanyl-Prolyl-Leucine [extracellular] -> H+ [cytosol] + Tryptophanyl-Prolyl-Leucine [cytosol]
   Genes: SLC15A1 or SLC15A2 Closed in the default model.

3116. Transport of TrpProVal, Extracellular
   H+ [extracellular] + Tryptophanyl-Prolyl-Valine [extracellular] -> H+ [cytosol] + Tryptophanyl-Prolyl-Valine [cytosol]
   Genes: SLC15A1 or SLC15A2 Closed in the default model.

3117. Transport of TrpSertyr, Extracellular
   H+ [extracellular] + Tryptophanyl-Seryl-Tyrosine [extracellular] -> H+ [cytosol] + Tryptophanyl-Seryl-Tyrosine [cytosol]
   Genes: SLC15A1 or SLC15A2 Closed in the default model.

3118. Transport of TrpThrGlu, Extracellular
   H+ [extracellular] + Tryptophanyl-Threonyl-Glutamate [extracellular] -> H+ [cytosol] + Tryptophanyl-Threonyl-Glutamate [cytosol]
   Genes: SLC15A1 or SLC15A2 Closed in the default model.

3119. Transport of TrpThrIle, Extracellular
   H+ [extracellular] + Tryptophanyl-Threonyl-Isoleucine [extracellular] -> H+ [cytosol] + Tryptophanyl-Threonyl-Isoleucine [cytosol]
   Genes: SLC15A1 or SLC15A2 Closed in the default model.

3120. Transport of TrpThrtyr, Extracellular
   H+ [extracellular] + Tryptophanyl-Threonyl-Tyrosine [extracellular] -> H+ [cytosol] + Tryptophanyl-Threonyl-Tyrosine [cytosol]
   Genes: SLC15A1 or SLC15A2 Closed in the default model.

3121. Transport of TrptyrGln, Extracellular
   H+ [extracellular] + Tryptophanyl-Tyrosyl-Glutamine [extracellular] -> H+ [cytosol] + Tryptophanyl-Tyrosyl-Glutamine [cytosol]
   Genes: SLC15A1 or SLC15A2 Closed in the default model.

3122. Transport of Trptyrtyr, Extracellular
   H+ [extracellular] + Tryptophanyl-Tyrosyl-Tyrosine [extracellular] -> H+ [cytosol] + Tryptophanyl-Tyrosyl-Tyrosine [cytosol]
   Genes: SLC15A1 or SLC15A2 Closed in the default model.

3123. Transport of TrpValAsp, Extracellular
   H+ [extracellular] + Tryptophanyl-Valyl-Aspartate [extracellular] -> H+ [cytosol] + Tryptophanyl-Valyl-Aspartate [cytosol]
   Genes: SLC15A1 or SLC15A2 Closed in the default model.

3124. Transport of TyrAla, Extracellular
   H+ [extracellular] + Tyrosyl-Alanine [extracellular] -> H+ [cytosol] + Tyrosyl-Alanine [cytosol]
   Genes: SLC15A1 or SLC15A2 Closed in the default model.

3125. Transport of TyrAlaPhe, Extracellular
   H+ [extracellular] + Tyrosyl-Alaninyl-Phenylalanine [extracellular] -> H+ [cytosol] + Tyrosyl-Alaninyl-Phenylalanine [cytosol]
   Genes: SLC15A1 or SLC15A2 Closed in the default model.

3126. Transport of TyrArgGlu, Extracellular
   H+ [extracellular] + Tyrosyl-Arginyl-Glutamate [extracellular] -> H+ [cytosol] + Tyrosyl-Arginyl-Glutamate [cytosol]
   Genes: SLC15A1 or SLC15A2 Closed in the default model.

3127. Transport of TyrArgSer, Extracellular
   H+ [extracellular] + Tyrosyl-Arginyl-Serine [extracellular] -> H+ [cytosol] + Tyrosyl-Arginyl-Serine [cytosol]
   Genes: SLC15A1 or SLC15A2 Closed in the default model.

3128. Transport of TyrAspArg, Extracellular
   H+ [extracellular] + Tyrosyl-Aspartyl-Arginine [extracellular] -> H+ [cytosol] + Tyrosyl-Aspartyl-Arginine [cytosol]
   Genes: SLC15A1 or SLC15A2 Closed in the default model.

3129. Transport of TyrCysGly, Extracellular
   H+ [extracellular] + Tyrosyl-Cysteinyl-Glycine [extracellular] -> H+ [cytosol] + Tyrosyl-Cysteinyl-Glycine [cytosol]
   Genes: SLC15A1 or SLC15A2 Closed in the default model.

3130. Transport of TyrCysThr, Extracellular
   H+ [extracellular] + Tyrosyl-Cysteinyl-Threonine [extracellular] -> H+ [cytosol] + Tyrosyl-Cysteinyl-Threonine [cytosol]
   Genes: SLC15A1 or SLC15A2 Closed in the default model.

3131. Transport of TyrGlu, Extracellular
   H+ [extracellular] + Tyrosyl-Glutamate [extracellular] -> H+ [cytosol] + Tyrosyl-Glutamate [cytosol]
   Genes: SLC15A1 or SLC15A2 Closed in the default model.

3132. Transport of TyrLeuArg, Extracellular
   H+ [extracellular] + Tyrosyl-Leucyl-Arginine [extracellular] -> H+ [cytosol] + Tyrosyl-Leucyl-Arginine [cytosol]
   Genes: SLC15A1 or SLC15A2 Closed in the default model.

3133. Transport of TyrPhetyr, Extracellular
   H+ [extracellular] + Tyrosyl-Phenylalanyl-Tyrosine [extracellular] -> H+ [cytosol] + Tyrosyl-Phenylalanyl-Tyrosine [cytosol]
   Genes: SLC15A1 or SLC15A2 Closed in the default model.

3134. Transport of TyrThr, Extracellular
   H+ [extracellular] + Tyrosyl-Threonine [extracellular] -> H+ [cytosol] + Tyrosyl-Threonine [cytosol]
   Genes: SLC15A1 or SLC15A2 Closed in the default model.

3135. Transport of TyrTrpPhe, Extracellular
   H+ [extracellular] + Tyrosyl-Tryptophanyl-Phenylalanine [extracellular] -> H+ [cytosol] + Tyrosyl-Tryptophanyl-Phenylalanine [cytosol]
   Genes: SLC15A1 or SLC15A2 Closed in the default model.

3136. Transport of Tyrtyr, Extracellular
   H+ [extracellular] + Tyrosyl-Tyrosine [extracellular] -> H+ [cytosol] + Tyrosyl-Tyrosine [cytosol]
   Genes: SLC15A1 or SLC15A2 Closed in the default model.

3137. Transport of TyrValMet, Extracellular
   H+ [extracellular] + Tyrosyl-Valyl-Methionine [extracellular] -> H+ [cytosol] + Tyrosyl-Valyl-Methionine [cytosol]
   Genes: SLC15A1 or SLC15A2 Closed in the default model.

3138. Transport of ValArgGly, Extracellular
   H+ [extracellular] + Valyl-Arginyl-Glycine [extracellular] -> H+ [cytosol] + Valyl-Arginyl-Glycine [cytosol]
   Genes: SLC15A1 or SLC15A2 Closed in the default model.

3139. Transport of ValHisAsn, Extracellular
   H+ [extracellular] + Valyl-Histidyl-Asparagine [extracellular] -> H+ [cytosol] + Valyl-Histidyl-Asparagine [cytosol]
   Genes: SLC15A1 or SLC15A2 Closed in the default model.

3140. Transport of ValLeuPhe, Extracellular
   H+ [extracellular] + Valyl-Leucyl-Phenylalanine [extracellular] -> H+ [cytosol] + Valyl-Leucyl-Phenylalanine [cytosol]
   Genes: SLC15A1 or SLC15A2 Closed in the default model.

3141. Transport of ValLystyr, Extracellular
   H+ [extracellular] + Valyl-Lysyl-Tyrosine [extracellular] -> H+ [cytosol] + Valyl-Lysyl-Tyrosine [cytosol]
   Genes: SLC15A1 or SLC15A2 Closed in the default model.

3142. Transport of ValPheArg, Extracellular
   H+ [extracellular] + Valyl-Phenylalanyl-Arginine [extracellular] -> H+ [cytosol] + Valyl-Phenylalanyl-Arginine [cytosol]
   Genes: SLC15A1 or SLC15A2 Closed in the default model.

3143. Transport of ValProTrp, Extracellular
   H+ [extracellular] + Valyl-Prolyl-Tryptophan [extracellular] -> H+ [cytosol] + Valyl-Prolyl-Tryptophan [cytosol]
   Genes: SLC15A1 or SLC15A2 Closed in the default model.

3144. Transport of ValSerArg, Extracellular
   H+ [extracellular] + Valyl-Seryl-Arginine [extracellular] -> H+ [cytosol] + Valyl-Seryl-Arginine [cytosol]
   Genes: SLC15A1 or SLC15A2 Closed in the default model.

3145. Transport of ValTrpPhe, Extracellular
   H+ [extracellular] + Valyl-Tryptophanyl-Phenylalanine [extracellular] -> H+ [cytosol] + Valyl-Tryptophanyl-Phenylalanine [cytosol]
   Genes: SLC15A1 or SLC15A2 Closed in the default model.

3146. Transport of ValTrpVal, Extracellular
   H+ [extracellular] + Valyl-Tryptophanyl-Valine [extracellular] -> H+ [cytosol] + Valyl-Tryptophanyl-Valine [cytosol]
   Genes: SLC15A1 or SLC15A2 Closed in the default model.

3147. Transport of ValVal, Extracellular
   H+ [extracellular] + Valyl-Valine [extracellular] -> H+ [cytosol] + Valyl-Valine [cytosol]
   Genes: SLC15A1 or SLC15A2 Closed in the default model.

3148. Transport of TrpGlyAsp, Extracellular
   H+ [extracellular] + Tryptophanyl-Glycyl-Aspartate [extracellular] -> H+ [cytosol] + Tryptophanyl-Glycyl-Aspartate [cytosol]
   Genes: SLC15A1 or SLC15A2 Closed in the default model.

3149. Transport of 1-Gamma-Linolenoyl-Cholesterol, Cholesterol-Ester (18:3, Delta 6, 9, 12)
   1-Gamma-Linolenoyl-Cholesterol, Cholesterol-Ester (18:3, Delta 6, 9, 12) [extracellular] -> 1-Gamma-Linolenoyl-Cholesterol, Cholesterol-Ester (18:3, Delta 6, 9, 12) [cytosol] Closed in the default model.

3150. Intracellular Transport of 1-Gamma-Linolenoyl-Cholesterol, Cholesterol-Ester (18:3, Delta 6, 9, 12)
   1-Gamma-Linolenoyl-Cholesterol, Cholesterol-Ester (18:3, Delta 6, 9, 12) [cytosol] -> 1-Gamma-Linolenoyl-Cholesterol, Cholesterol-Ester (18:3, Delta 6, 9, 12) [lysosome] Closed in the default model.

3151. Transport of 1-Gamma-Linolenoyl-Cholesterol, Cholesterol-Ester (18:2, Delta 9, 12)
   1-Linoleoyl-Cholesterol, Cholesterol-Ester (18:2, Delta 9, 12) [extracellular] -> 1-Linoleoyl-Cholesterol, Cholesterol-Ester (18:2, Delta 9, 12) [cytosol] Closed in the default model.

3152. Intracellular Transport of 1-Linoleoyl-Cholesterol, Cholesterol-Ester (18:2, Delta 9, 12)
   1-Linoleoyl-Cholesterol, Cholesterol-Ester (18:2, Delta 9, 12) [cytosol] -> 1-Linoleoyl-Cholesterol, Cholesterol-Ester (18:2, Delta 9, 12) [lysosome] Closed in the default model.

3153. Transport of 1-Vaccenoyl-Cholesterol, Cholesterol-Ester (18:1, Delta 11)
   1-Vaccenoyl-Cholesterol, Cholesterol-Ester (18:1, Delta 11) [extracellular] -> 1-Vaccenoyl-Cholesterol, Cholesterol-Ester (18:1, Delta 11) [cytosol] Closed in the default model.

3154. Intracellular Transport of 1-Vaccenoyl-Cholesterol, Cholesterol-Ester (18:1, Delta 11)
   1-Vaccenoyl-Cholesterol, Cholesterol-Ester (18:1, Delta 11) [cytosol] -> 1-Vaccenoyl-Cholesterol, Cholesterol-Ester (18:1, Delta 11) [lysosome] Closed in the default model.

3155. Transport of 1-Timnodnoyl-Cholesterol, Cholesterol-Ester (20:5, Delta 5, 8, 11, 14, 17)
   1-Timnodnoyl-Cholesterol, Cholesterol-Ester (20:5, Delta 5,8,11,14,17) [extracellular] -> 1-Timnodnoyl-Cholesterol, Cholesterol-Ester (20:5, Delta 5,8,11,14,17) [cytosol] Closed in the default model.

3156. Intracellular Transport of 1-Timnodnoyl-Cholesterol, Cholesterol-Ester (20:5, Delta 5, 8, 11, 14, 17)
   1-Timnodnoyl-Cholesterol, Cholesterol-Ester (20:5, Delta 5,8,11,14,17) [cytosol] -> 1-Timnodnoyl-Cholesterol, Cholesterol-Ester (20:5, Delta 5,8,11,14,17) [lysosome] Closed in the default model.

3157. Transport of Cholesteryl Arachidonate, Cholesterol-Ester (20:4, Delta 5, 8, 11, 14)
   Cholesteryl Arachidonate, Cholesterol-Ester (20:4, Delta 5,8,11,14) [extracellular] -> Cholesteryl Arachidonate, Cholesterol-Ester (20:4, Delta 5,8,11,14) [cytosol] Closed in the default model.

3158. Intracellular Transport of Cholesteryl Arachidonate, Cholesterol-Ester (20:4, Delta 5, 8, 11, 14)
   Cholesteryl Arachidonate, Cholesterol-Ester (20:4, Delta 5,8,11,14) [cytosol] -> Cholesteryl Arachidonate, Cholesterol-Ester (20:4, Delta 5,8,11,14) [lysosome] Closed in the default model.

3159. Transport of Cholesteryl Docosahexanoate, Cholesterol-Ester (22:6, Delta 4, 7, 10, 13, 16, 19)
   Cholesteryl Docosahexanoate, Cholesterol-Ester (22:6, Delta 4,7,10,13,16,19) [extracellular] -> Cholesteryl Docosahexanoate, Cholesterol-Ester (22:6, Delta 4,7,10,13,16,19) [cytosol] Closed in the default model.

3160. Intracellular Transport of Cholesteryl Docosahexanoate, Cholesterol-Ester (22:6, Delta 4, 7, 10, 13, 16, 19)
   Cholesteryl Docosahexanoate, Cholesterol-Ester (22:6, Delta 4,7,10,13,16,19) [cytosol] -> Cholesteryl Docosahexanoate, Cholesterol-Ester (22:6, Delta 4,7,10,13,16,19) [lysosome] Closed in the default model.

3161. Transport of 3-Hydroxy Butyryl Carnitine
   3-Hydroxy Butyryl Carnitine [extracellular] -> 3-Hydroxy Butyryl Carnitine [cytosol] Closed in the default model.

3162. Transport of 3-Hydroxydodecanoylcarnitine
   3-Hydroxydodecanoylcarnitine [extracellular] <-> 3-Hydroxydodecanoylcarnitine [cytosol]

3163. Transport of 3-Hydroxydecanoylcarnitine
   3-Hydroxydecanoylcarnitine [extracellular] <-> 3-Hydroxydecanoylcarnitine [cytosol]

3164. Transport of 3-Hydroxyhexadecenoylcarnitine
   3-Hydroxyhexadecenoylcarnitine [extracellular] <-> 3-Hydroxyhexadecenoylcarnitine [cytosol]

3165. Transport of 3-Hydroxyhexadecanoylcarnitine
   3-Hydroxyhexadecanoylcarnitine [extracellular] <-> 3-Hydroxyhexadecanoylcarnitine [cytosol]

3166. Transport of 3-Hydroxy-Isovaleryl Carnitine
   3-Hydroxy-Isovaleryl Carnitine [extracellular] <-> 3-Hydroxy-Isovaleryl Carnitine [cytosol]

3167. Transport of 3-Hydroxyoctadecadienoylcarnitine
   3-Hydroxyoctadecadienoylcarnitine [extracellular] <-> 3-Hydroxyoctadecadienoylcarnitine [cytosol]

3168. Transport of 3-Hydroxyoctadecanoyl Carnitine
   3-Hydroxyoctadecanoyl Carnitine [extracellular] <-> 3-Hydroxyoctadecanoyl Carnitine [cytosol]

3169. Transport of 3-Hydroxy-Octadecenoyl Carnitine
   3-Hydroxy-Octadecenoyl Carnitine [extracellular] -> 3-Hydroxy-Octadecenoyl Carnitine [cytosol] Closed in the default model.

3170. Transport of 3-Hydroxy-Tetradecanoyl Carnitine
   3-Hydroxy-Tetradecanoyl Carnitine [extracellular] <-> 3-Hydroxy-Tetradecanoyl Carnitine [cytosol]

3171. Transport of 3-Hydroxy Tetradecenoyl-7-Carnitine
   3-Hydroxy Tetradecenoyl-7-Carnitine [extracellular] <-> 3-Hydroxy Tetradecenoyl-7-Carnitine [cytosol]

3172. Transport of 3-Hydroxy Trans7, 10-Hexadecadienoyl Carnitine
   3-Hydroxy Trans7,10-Hexadecadienoyl Carnitine [extracellular] <-> 3-Hydroxy Trans7,10-Hexadecadienoyl Carnitine [cytosol]

3173. Transport of 3-Hydroxy Trans5, 8Tetradecadienoyl Carnitine
   3-Hydroxy Trans5,8Tetradecadienoyl Carnitine [extracellular] <-> 3-Hydroxy Trans5,8Tetradecadienoyl Carnitine [cytosol]

3174. Transport of Decenoyl Carnitine
   Decenoyl Carnitine [extracellular] -> Decenoyl Carnitine [cytosol] Closed in the default model.

3175. Transport of Decanoyl Carnitine
   Decanoyl Carnitine [extracellular] <-> Decanoyl Carnitine [cytosol]

3176. Transport of Sebacoyl Carnitine
   Sebacoyl Carnitine [extracellular] -> Sebacoyl Carnitine [cytosol] Closed in the default model.

3177. Transport of Dodecanedioyl Carnitine
   Dodecanedioyl Carnitine [extracellular] -> Dodecanedioyl Carnitine [cytosol] Closed in the default model.

3178. Transport of Hexadecanedioic Acid Mono-L-Carnitine Ester
   Hexadecanedioic Acid Mono-L-Carnitine Ester [extracellular] <-> Hexadecanedioic Acid Mono-L-Carnitine Ester [cytosol]

3179. Transport of Malonyl Carnitine
   Malonyl Carnitine [extracellular] -> Malonyl Carnitine [cytosol] Closed in the default model.

3180. Transport of Succinyl Carnitine
   Succinyl Carnitine [extracellular] -> Succinyl Carnitine [cytosol] Closed in the default model.

3181. Transport of Tiglyl Carnitine
   Tiglyl Carnitine [extracellular] <-> Tiglyl Carnitine [cytosol]

3182. Transport of Glutaryl Carnitine
   Glutaryl Carnitine [extracellular] <-> Glutaryl Carnitine [cytosol]

3183. Transport of Adipoyl Carnitine
   Adipoyl Carnitine [extracellular] -> Adipoyl Carnitine [cytosol] Closed in the default model.

3184. Transport of Octenoyl Carnitine
   Octenoyl Carnitine [extracellular] -> Octenoyl Carnitine [cytosol] Closed in the default model.

3185. Transport of Octanoyl Carnitine
   L-octanoylcarnitine [extracellular] -> L-octanoylcarnitine [cytosol] Closed in the default model.

3186. Transport of Suberyl Carnitine
   Suberyl Carnitine [extracellular] -> Suberyl Carnitine [cytosol] Closed in the default model.

3187. Transport of Lauroyl Carnitine
   Lauroyl Carnitine [extracellular] -> Lauroyl Carnitine [cytosol] Closed in the default model.

3188. Transport of Dodecenoyl Carnitine
   Dodecenoyl Carnitine [extracellular] -> Dodecenoyl Carnitine [cytosol] Closed in the default model.

3189. Transport of Decadienoyl Carnitine
   Decadienoyl Carnitine [extracellular] -> Decadienoyl Carnitine [cytosol] Closed in the default model.

3190. Transport of Isovaleryl Carnitine
   Isovaleryl Carnitine [extracellular] <-> Isovaleryl Carnitine [cytosol]

3191. Transport of Tetradecadienoyl Carnitine
   Tetradecadienoyl Carnitine [extracellular] -> Tetradecadienoyl Carnitine [cytosol] Closed in the default model.

3192. Transport of Tetradecenoyl Carnitine
   Tetradecenoyl Carnitine [extracellular] -> Tetradecenoyl Carnitine [cytosol] Closed in the default model.

3193. Intracellular Transport for Benzoyl-Glycine
   hippurate [mitochondria] <-> hippurate [cytosol]

3194. Transport of Hippurate (Benzoylglycine), Extracellular
   hippurate [cytosol] <-> hippurate [extracellular]

3195. Transport of Phenylacetylglycine, Mitochondrial
   phenylacetylglycine [mitochondria] -> phenylacetylglycine [cytosol] Closed in the default model.

Subsystem: Transport reactions